peptidoglycan recycling I in an organism or community that the file does not name
Subsystem of GCA_000026225.1 (dienerlab/2026_strain_course), a genome-scale metabolic model of an organism or community that the file does not name. It holds 24 reactions and 18 genes.

1. chitobiose N-acetylglucosaminohydrolase (rxn00016_c0), EC 3.2.1.52
   H2O + Chitobiose → 2 N-Acetyl-D-glucosamine  (cytosol)
   Genes: CU928158_2_1722
   KEGG R00022, R06141; MetaNetX MNXR95628

2. D-Glucosamine 1-phosphate 1,6-phosphomutase (rxn01485_c0), EC 5.4.2.10
   D-Glucosamine1-phosphate ⇌ D-Glucosamine phosphate  (cytosol)
   Genes: CU928158_2_2998
   KEGG R02060; MetaNetX MNXR102526

3. beta-D-Galactosyl-1,4-beta-D-glucosylceramide N-acetylhexosaminohydrolase (rxn02495_c0), EC 3.2.1.52
   H2O + GA2 → LacCer + N-Acetyl-D-chondrosamine  (cytosol)
   Genes: CU928158_2_1722
   KEGG R03492, R06001; MetaNetX MNXR108207

4. N-Acetylmuramoyl-Ala amidohydrolase (rxn02875_c0), EC 3.5.1.28
   H2O + N-Acetylmuramoyl-Ala ⇌ L-Alanine + N-Acetyl-D-muramoate  (cytosol)
   Genes: CU928158_2_125 or CU928158_2_236 or CU928158_2_3991 or CU928158_2_678 or CU928158_2_683 or CU928158_2_941

5. Trihexosylceramide N-acetylhexosaminohydrolase (rxn02922_c0), EC 3.2.1.52
   H2O + Globoside → N-Acetyl-D-chondrosamine + Trihexosylceramide  (cytosol)
   Genes: CU928158_2_1722
   KEGG R04184, R05963; MetaNetX MNXR108717

6. N-Acetyl-D-galactosamine 6-phosphate amidohydrolase (rxn03504_c0), EC 3.5.1.25
   H2O + N-Acetyl-D-galactosamine 6-phosphate ⇌ Acetate + D-Galactosamine 6-phosphate  (cytosol)
   Genes: CU928158_2_2309 or CU928158_2_4124
   KEGG R05168; MetaNetX MNXR109369

7. Acetyl-CoA:D-glucosamine-1-phosphate N-acetyltransferase (rxn03638_c0), EC 2.3.1.157
   Acetyl-CoA + D-Glucosamine1-phosphate → H+ + CoA + N-Acetyl-D-glucosamine1-phosphate  (cytosol)
   Genes: CU928158_2_3811

8. UTP:N-acetyl-alpha-D-glucosamine-1-phosphate uridylyltransferase (rxn00293_c0), EC 2.7.7.23
   UTP + N-Acetyl-D-glucosamine1-phosphate ⇌ PPi + UDP-N-acetylglucosamine  (cytosol)
   Genes: CU928158_2_3811

9. Phosphoenolpyruvate:UDP-N-acetyl-D-glucosamine 1-carboxyvinyl-transferase (rxn00461_c0), EC 2.5.1.7
   Phosphoenolpyruvate + UDP-N-acetylglucosamine → Phosphate + UDP-N-acetylglucosamine enolpyruvate  (cytosol)
   Genes: CU928158_2_3011
   KEGG R00660; MetaNetX MNXR105032

10. UDP-N-acetylmuramate:NADP+ oxidoreductase (rxn02284_c0), EC 1.3.1.98
   H+ + NADH + UDP-N-acetylglucosamine enolpyruvate → NAD + UDP-MurNAc  (cytosol)
   Genes: CU928158_2_3579
   MetaNetX MNXR108012

11. UDP-N-acetylmuramate:NADP+ oxidoreductase (rxn02285_c0), EC 1.3.1.98
   H+ + NADPH + UDP-N-acetylglucosamine enolpyruvate → NADP + UDP-MurNAc  (cytosol)
   Genes: CU928158_2_3579
   MetaNetX MNXR105041

12. N-Acetyl-D-galactosaminyl-(N-acetylneuraminyl)-D-galactosyl-D- glucosylceramide N-acetylhexosaminohydrolase (rxn06737_c0), EC 3.2.1.52
   H2O + GM2 → N-Acetyl-D-chondrosamine + GM3  (cytosol)
   Genes: CU928158_2_1722
   KEGG R04586, R06004; MetaNetX MNXR108983

13. N-acetylmuramate 6-phosphate hydro-lyase (N-acetyl-D-glucosamine 6-phosphate forming) (rxn08044_c0), EC 4.2.1.126
   H2O + MurNAc 6-phosphate → H+ + D-Lactate + N-Acetyl-D-glucosamine 6-phosphate  (cytosol)
   Genes: CU928158_2_685
   KEGG R08555; MetaNetX MNXR95273

14. N-Acetyl-D-glucosamine-6-phosphate amidohydrolase (rxn01484_c0), EC 3.5.1.25
   H2O + N-Acetyl-D-glucosamine 6-phosphate → Acetate + D-Glucosamine phosphate  (cytosol)
   Genes: CU928158_2_2309 or CU928158_2_4124
   KEGG R02059; MetaNetX MNXR95528

15. murein L,D-carboxypeptidase (murein5px4p) (periplasm) (rxn08926_c0), EC 3.4.17.13
   H2O + two disacharide linked murein units, pentapeptide crosslinked tetrapeptide (A2pm->D-ala) (middle of chain) ⇌ Ala-Ala + two disacharide linked murein units, tripeptide crosslinked tetrapeptide (A2pm->D-ala) (middle of chain)  (cytosol)
   Genes: CU928158_2_1299 or CU928158_2_1664 or CU928158_2_2151 or CU928158_2_994

16. murein L,D-carboxypeptidase (murein5p5p) (periplasm) (rxn08928_c0), EC 3.4.17.13
   H2O + two linked disacharide pentapeptide murein units (uncrosslinked, middle of chain) ⇌ Ala-Ala + two linked disacharide pentapeptide and tripeptide murein units (uncrosslinked, middle of chain)  (cytosol)
   Genes: CU928158_2_1299 or CU928158_2_1664 or CU928158_2_2151 or CU928158_2_994

17. murein L,D-carboxypeptidase (murein4p4p) (periplasm) (rxn08927_c0), EC 3.4.17.13
   H2O + two linked disacharide tetrapeptide murein units (uncrosslinked, middle of chain) ⇌ D-Alanine + two linked disacharide tetrapeptide and tripeptide murein units (uncrosslinked, middle of chain)  (cytosol)
   Genes: CU928158_2_1299 or CU928158_2_1664 or CU928158_2_2151 or CU928158_2_994

18. murein L,D-carboxypeptidase (murein4p3p) (periplasm) (rxn08929_c0), EC 3.4.17.13
   H2O + two linked disacharide tetrapeptide and tripeptide murein units (uncrosslinked, middle of chain) ⇌ D-Alanine + two linked disacharide tripeptide murein units (uncrosslinked, middle of chain)  (cytosol)
   Genes: CU928158_2_1299 or CU928158_2_1664 or CU928158_2_2151 or CU928158_2_994

19. murein L,D-carboxypeptidase (murein5px3p) (periplasm) (rxn08930_c0), EC 3.4.17.13
   H2O + two disacharide linked murein units, pentapeptide corsslinked tripeptide (A2pm->A2pm) (middle of chain) → Ala-Ala + two disacharide linked murein units, tripeptide crosslinked tripeptide (A2pm->A2pm) (middle of chain)  (cytosol)
   Genes: CU928158_2_1299 or CU928158_2_1664 or CU928158_2_2151 or CU928158_2_994

20. chitobiose N-acetylglucosaminohydrolase (rxn15005_c0), EC 3.2.1.52
   H2O + Chitobiose → 2 N-Acetyl-beta-D-glucosamine  (cytosol)
   Genes: CU928158_2_1722

21. beta-D-Galactosyl-1,4-beta-D-glucosylceramide N-acetylhexosaminohydrolase (rxn15406_c0), EC 3.2.1.52
   H2O + GA2 → LacCer + N-Acetyl-beta-D-galactosamine  (cytosol)
   Genes: CU928158_2_1722

22. Trihexosylceramide N-acetylhexosaminohydrolase (rxn15451_c0), EC 3.2.1.52
   H2O + Globoside → Trihexosylceramide + N-Acetyl-beta-D-galactosamine  (cytosol)
   Genes: CU928158_2_1722

23. N-Acetyl-D-galactosaminyl-(N-acetylneuraminyl)-D-galactosyl-D- glucosylceramide N-acetylhexosaminohydrolase (rxn15478_c0), EC 3.2.1.52
   H2O + GM2 → GM3 + N-Acetyl-beta-D-galactosamine  (cytosol)
   Genes: CU928158_2_1722

24. N-acetylmuramate 6-phosphate hydro-lyase (N-acetyl-D-glucosamine 6-phosphate forming) (rxn15745_c0), EC 4.2.1.126
   H2O + 2-acetamido-3-O-[(1R)-1-carboxylatoethyl]-2-deoxy-6-O-phosphonato-beta-D-glucopyranose → D-Lactate + N-Acetyl-D-glucosamine 6-phosphate  (cytosol)
   Genes: CU928158_2_685